Pantothenate and CoA biosynthesis in Francisella tularensis subsp. holarctica
Subsystem of 119857.297 (emmamglass/Bacterial_Pathogens_GENRE_Database), a genome-scale metabolic model of Francisella tularensis subsp. holarctica. It holds 12 reactions and 12 genes.
The model file names no subsystems; reactions are grouped by the subsystem or pathway that their identifiers have in BiGG, VMH, KEGG or MetaCyc, so a group may be only a fragment of its pathway.
The model names genes by KEGG entries, such as ftl:FTL_1864. These are probably homologs, not this organism's own genes.

1. CoA:apo-[acyl-carrier-protein] pantetheinephosphotransferase, EC 2.7.8.-, 2.7.8.7
   apo-ACP + CoA <-> Adenosine 3-5-bisphosphate + ACP  (cytosol)
   Genes: ftl:FTL_1864

2. ATP:pantothenate 4'-phosphotransferase, EC 2.7.1.33, 2.7.1.34
   Pantetheine + ATP <-> Phosphopantetheine + ADP + H+  (cytosol)
   Genes: ftu:FTT_1392 or ftl:FTL_1665

3. Pantetheine-Phosphate Adenylyltransferase, EC 2.7.7.3
   ATP + Phosphopantetheine -> PPi + Dephospho-CoA  (cytosol)
   Genes: ftu:FTT_0581

4. Dephospho-Coa Kinase, EC 2.7.1.24
   Dephospho-CoA + ATP -> ADP + CoA + H+  (cytosol)
   Genes: ftl:FTL_0307

5. ATP:pantothenate 4'-phosphotransferase, EC 2.7.1.33
   ATP + PAN <-> 4-phosphopantothenate + ADP + H+  (cytosol)
   Genes: ftu:FTT_1392 or ftl:FTL_1665

6. (R)-4'-Phosphopantothenate:L-Cysteine Ligase, EC 6.3.2.5
   4-phosphopantothenate + CTP + L-Cysteine -> PPi + CMP + 2 H+ + (R)-4'-Phosphopantothenoyl-L-cysteine  (cytosol)
   Genes: ftl:FTL_0808

7. ATP:pantothenate 4'-phosphotransferase, EC 2.7.1.33
   N-Pantothenoylcysteine + ATP <-> (R)-4'-Phosphopantothenoyl-L-cysteine + ADP + H+  (cytosol)
   Genes: ftu:FTT_1392 or ftl:FTL_1665

8. N-[(R)-4'-Phosphopantothenoyl]-L-cysteine carboxy-lyase, EC 4.1.1.36
   (R)-4'-Phosphopantothenoyl-L-cysteine + H+ -> CO2 + Phosphopantetheine  (cytosol)
   Genes: ftl:FTL_0808

9. Acetolactate Synthase, EC 2.2.1.6
   2 Pyruvate + H+ -> ALCTT + CO2  (cytosol)
   Genes: ftv:CH67_1250 or ftn:FTN_1042 or ftu:FTT_0642

10. 2,3-Dihydroxy-3-Methylbutanoate:Nadp+ Oxidoreductase (Isomerizing), EC 1.1.1.86
   NADPH + H+ + ALCTT <-> NADP + 2,3-Dihydroxy-isovalerate  (cytosol)
   Genes: ftl:FTL_0916

11. 2,3-Dihydroxy-3-methylbutanoate hydro-lyase, EC 4.2.1.9
   2,3-Dihydroxy-isovalerate -> H2O + 3-Methyl-2-oxobutanoate  (cytosol)
   Genes: ftw:FTW_1090

12. 3-CH3-2-OXOBUTANOATE-OH-CH3-XFER-RXN, EC 2.1.2.11
   H2O + 3-Methyl-2-oxobutanoate + 5-10-Methylenetetrahydrofolate <-> 2-Dehydropantoate + Tetrahydrofolate  (cytosol)
   Genes: fta:FTA_0709

Genes: ftl:FTL_1864, ftu:FTT_1392, ftl:FTL_1665, ftl:FTL_0808, ftw:FTW_1090, ftv:CH67_1250, ftn:FTN_1042, ftu:FTT_0642, ftl:FTL_0307, ftl:FTL_0916, fta:FTA_0709, ftu:FTT_0581